Biosynthesis of amino acids - Halomonas sp. RT37
KEGG pathway hart01230
Organism: Halomonas sp. RT37
Derived from the reference map by orthology, which does not show that the pathway is active here.
Only part of this genome's gene assignments is listed here.
Class: Pathway map

This map presents a modular architecture of the biosynthesis pathways of twenty amino acids, which may be viewed as consisting of the core part and its extensions. The core part is the KEGG module for conversion of three-carbon compounds from glyceraldehyde-3P to pyruvate, together with the pathways around serine and glycine. This KEGG module is the most conserved one in the KEGG MODULE database and is found in almost all the completely sequenced genomes. The extensions are the pathways containing the reaction modules RM001, RM033, RM032, and RM002 for biosynthesis of branched-chain amino acids (left) and basic amino acids (bottom), and the pathways for biosynthesis of histidine and aromatic amino acids (top right). It is interesting to note that the so-called essential amino acids that cannot be synthesized in human and other organisms generally appear in these extensions. Furthermore, the bottom extension of basic amino acids appears to be most divergent containing multiple pathways for lysine biosynthesis and multiple gene sets for arginine biosynthesis.

Citrate cycle, first carbon oxidation, oxaloacetate => 2-oxoglutarate (module M00010, complete in this genome):
1. Oxaloacetate + Acetyl-CoA => Citrate. Citrate + CoA <=> Acetyl-CoA + H2O + Oxaloacetate (R00351, EC 2.3.3.5). Catalysed by 2-methylcitrate synthase: prpC (NFG58_14880).
2. Citrate => Isocitrate. Citrate <=> cis-Aconitate + H2O (R01325, EC 4.2.1.3). Catalysed by aconitate hydratase 2 / 2-methylisocitrate dehydratase: acnB (NFG58_09030). Then: Isocitrate <=> cis-Aconitate + H2O (R01900, EC 4.2.1.3). Catalysed by aconitate hydratase 2 / 2-methylisocitrate dehydratase: acnB. Alternatively: Citrate <=> Isocitrate (R01324, EC 4.2.1.3). Catalysed by aconitate hydratase 2 / 2-methylisocitrate dehydratase: acnB.
3. Isocitrate => 2-Oxoglutarate. Isocitrate + NADP+ <=> Oxalosuccinate + NADPH + H+ (R01899, EC 1.1.1.42). Catalysed by isocitrate dehydrogenase: icd (NFG58_14425). Then: Oxalosuccinate <=> 2-Oxoglutarate + CO2 (R00268, EC 1.1.1.42). Catalysed by isocitrate dehydrogenase: icd. Alternatively: Isocitrate + NADP+ <=> 2-Oxoglutarate + CO2 + NADPH + H+ (R00267, EC 1.1.1.42). Catalysed by isocitrate dehydrogenase: icd.

Further reactions:
* Pyruvate => (S)-2-Acetolactate. (S)-2-Acetolactate + CO2 <=> 2 Pyruvate (R00226, EC 2.2.1.6). Catalysed by acetolactate synthase I/III small subunit: ilvN (NFG58_18380).
* 2-Oxobutanoate => (S)-2-Aceto-2-hydroxybutanoate. Pyruvate + 2-Oxobutanoate <=> (S)-2-Aceto-2-hydroxybutanoate + CO2 (R08648, EC 2.2.1.6). Catalysed by acetolactate synthase I/III small subunit: ilvN.
* 4-Phospho-L-aspartate => L-Aspartate 4-semialdehyde. L-Aspartate 4-semialdehyde + Orthophosphate + NADP+ <=> 4-Phospho-L-aspartate + NADPH + H+ (R02291, EC 1.2.1.11). Catalysed by aspartate-semialdehyde dehydrogenase: asd (NFG58_12075).
* (2S,4S)-4-Hydroxy-2,3,4,5-tetrahydrodipicolinate => 2,3,4,5-Tetrahydrodipicolinate. 2,3,4,5-Tetrahydrodipicolinate + NAD+ + H2O <=> (2S,4S)-4-Hydroxy-2,3,4,5-tetrahydrodipicolinate + NADH + H+ (R04198, EC 1.17.1.8). Catalysed by 4-hydroxy-tetrahydrodipicolinate reductase: dapB (NFG58_01225).
* (2S,4S)-4-Hydroxy-2,3,4,5-tetrahydrodipicolinate => 2,3,4,5-Tetrahydrodipicolinate. 2,3,4,5-Tetrahydrodipicolinate + NADP+ + H2O <=> (2S,4S)-4-Hydroxy-2,3,4,5-tetrahydrodipicolinate + NADPH + H+ (R04199, EC 1.17.1.8). Catalysed by 4-hydroxy-tetrahydrodipicolinate reductase: dapB.
* LL-2,6-Diaminoheptanedioate <=> meso-2,6-Diaminoheptanedioate (R02735, EC 5.1.1.7). Catalysed by diaminopimelate epimerase: dapF (NFG58_00745).
* 2,3,4,5-Tetrahydrodipicolinate => N-Succinyl-2-L-amino-6-oxoheptanedioate. Succinyl-CoA + 2,3,4,5-Tetrahydrodipicolinate + H2O <=> CoA + N-Succinyl-2-L-amino-6-oxoheptanedioate (R04365, EC 2.3.1.117). Catalysed by 2,3,4,5-tetrahydropyridine-2,6-dicarboxylate N-succinyltransferase: dapD (NFG58_17810).
* L-Homocysteine => L-Methionine. 5-Methyltetrahydropteroyltri-L-glutamate + L-Homocysteine <=> Tetrahydropteroyltri-L-glutamate + L-Methionine (R04405, EC 2.1.1.14). Catalysed by 5-methyltetrahydropteroyltriglutamate--homocysteine methyltransferase: metE (NFG58_17995).
* N-Acetyl-L-glutamate => N-Acetyl-L-glutamate 5-phosphate. ATP + N-Acetyl-L-glutamate <=> ADP + N-Acetyl-L-glutamate 5-phosphate (R02649, EC 2.7.2.8). Catalysed by acetylglutamate kinase: argB (NFG58_17955).
* N-Acetyl-L-glutamate 5-phosphate => N-Acetyl-L-glutamate 5-semialdehyde. N-Acetyl-L-glutamate 5-semialdehyde + Orthophosphate + NADP+ <=> N-Acetyl-L-glutamate 5-phosphate + NADPH + H+ (R03443, EC 1.2.1.38). Catalysed by N-acetyl-gamma-glutamyl-phosphate reductase: argC (NFG58_21470).
* N-(L-Arginino)succinate => L-Arginine + Fumarate. N-(L-Arginino)succinate <=> Fumarate + L-Arginine (R01086, EC 4.3.2.1). Catalysed by argininosuccinate lyase: argH (NFG58_00760).
* 2-Dehydro-3-deoxy-D-arabino-heptonate 7-phosphate => 3-Dehydroquinate. 2-Dehydro-3-deoxy-D-arabino-heptonate 7-phosphate <=> 3-Dehydroquinate + Orthophosphate (R03083, EC 4.2.3.4). Catalysed by 3-dehydroquinate synthase: aroB (NFG58_17485).
* Phosphoenolpyruvate => Pyruvate. ATP + Pyruvate <=> ADP + Phosphoenolpyruvate (R00200, EC 2.7.1.40). Catalysed by pyruvate kinase: pyk (NFG58_16285).
* L-Methionine => S-Adenosyl-L-methionine. Orthophosphate + Diphosphate + S-Adenosyl-L-methionine <=> ATP + L-Methionine + H2O (R00177, EC 2.5.1.6). Catalysed by S-adenosylmethionine synthetase: metK (NFG58_01450).
* S-Adenosyl-L-homocysteine => S-Ribosyl-L-homocysteine. S-Adenosyl-L-homocysteine + H2O <=> S-Ribosyl-L-homocysteine + Adenine (R00194, EC 3.2.2.9). Catalysed by adenosylhomocysteine nucleosidase: mtnN (NFG58_10535).
* Chorismate => Anthranilate. Chorismate + Ammonia <=> Anthranilate + Pyruvate + H2O (R00985, EC 4.1.3.27). Catalysed by anthranilate synthase component I: trpE (NFG58_05325).
* Chorismate => Anthranilate. Chorismate + L-Glutamine <=> Anthranilate + Pyruvate + L-Glutamate (R00986, EC 4.1.3.27). Catalysed by anthranilate synthase component I: trpE.
* D-Ribulose 5-phosphate <=> D-Ribose 5-phosphate. D-Ribose 5-phosphate <=> D-Ribulose 5-phosphate (R01056, EC 5.3.1.6). Catalysed by ribose 5-phosphate isomerase A: rpiA (NFG58_00140).
* O-Phospho-L-homoserine => L-Threonine. O-Phospho-L-homoserine + H2O <=> L-Threonine + Orthophosphate (R01466, EC 4.2.3.1). Catalysed by threonine synthase: thrC (NFG58_02600).
* L-Glutamate => L-Glutamyl 5-phosphate. ATP + L-Glutamate <=> ADP + L-Glutamyl 5-phosphate (R00239, EC 2.7.2.11). Catalysed by glutamate 5-kinase: proB (NFG58_18510).
* O-Phospho-L-serine => L-Serine. O-Phospho-L-serine + H2O <=> L-Serine + Orthophosphate (R00582, EC 3.1.3.3). Catalysed by phosphoserine phosphatase: serB (NFG58_04890).
* L-Glutamine => L-Glutamate. 2 L-Glutamate + NADP+ <=> L-Glutamine + 2-Oxoglutarate + NADPH + H+ (R00114, EC 1.4.1.13). Catalysed by glutamate synthase (NADPH) large chain: gltB (NFG58_17480).
* O-Acetyl-L-serine => S-Sulfo-L-cysteine. O-Acetyl-L-serine + Thiosulfate <=> S-Sulfo-L-cysteine + Acetate (R03132, EC 2.5.1.144). Catalysed by S-sulfo-L-cysteine synthase (O-acetyl-L-serine-dependent): cysM (NFG58_08045).
* L-Histidinol => L-Histidine. L-Histidinol + 2 NAD+ + H2O <=> L-Histidine + 2 NADH + 2 H+ (R01158, EC 1.1.1.23). Catalysed by histidinol dehydrogenase: hisD (NFG58_07535).

Modules complete in this genome:
* Citrate cycle, first carbon oxidation, oxaloacetate => 2-oxoglutarate (M00010)
* Pentose phosphate pathway, non-oxidative phase, fructose-6P => ribose-5P (M00007)
* Isoleucine biosynthesis, threonine => 2-oxobutanoate => isoleucine (M00570)
